Klebsiella_variicola_Metacyc (JunGeng/Microbiota-D3): pyrimidine deoxyribonucleotide phosphorylation
Organism: Klebsiella variicola
4 reactions and 4 genes.

1. thymidylate kinase;dTMP kinase, EC 2.7.4.12, 2.7.4.13, 2.7.4.9
   ATP + dTMP => ADP + dTDP  (system)
   Genes: WP_008805990.1

2. dTDP kinase, EC 2.7.4.6
   ATP + dTDP => ADP + dTTP  (system)
   Genes: WP_002892184.1 or WP_004144312.1

3. dCMP kinase, EC 2.7.4.25, 2.7.4.14, 2.7.4.13
   ATP + dCMP => ADP + dCDP  (system)
   Genes: WP_012542319.1

4. dCDP kinase, EC 2.7.4.6
   ATP + dCDP => ADP + dCTP  (system)
   Genes: WP_002892184.1 or WP_004144312.1

Genes: WP_008805990.1, WP_002892184.1, WP_004144312.1, WP_012542319.1